bin_151 (msysbio/microbetag): Folate Metabolism
Organism: an organism or community that the file does not name
7 reactions and 11 genes.
The model file names no subsystems; reactions are grouped by the subsystem or pathway that their identifiers have in BiGG, VMH, KEGG or MetaCyc, so a group may be only a fragment of its pathway.

1. Formimidoyltransferase cyclodeaminase reversible, EC 4.3.1.4
   5-Formiminotetrahydrofolate + 2 H+ -> 5,10-Methenyltetrahydrofolate + Ammonium  (cytosol)
   Genes: c_000000093914_3

2. Methenyltetrahydrofolate cyclohydrolase, EC 1.5.1.15, 3.5.4.9
   H2O + 5,10-Methenyltetrahydrofolate <-> 10-Formyltetrahydrofolate + H+  (cytosol)
   Genes: c_000000093914_3 or c_000000132435_1 or c_000000693800_2

3. Methylenetetrahydrofolate dehydrogenase (NADP), EC 1.5.1.5
   5,10-Methylenetetrahydrofolate + Nicotinamide adenine dinucleotide phosphate <-> 5,10-Methenyltetrahydrofolate + Nicotinamide adenine dinucleotide phosphate - reduced  (cytosol)
   Genes: c_000000693800_2

4. 5 formethyltetrahydrofolate cyclo ligase, EC 6.3.3.2
   5-Formyltetrahydrofolate + ATP -> ADP + 5,10-Methenyltetrahydrofolate + Phosphate  (cytosol)
   Genes: c_000000159782_1

5. 5-Formyltetrahydrofolate, EC 2.1.2.5
   5-Formyltetrahydrofolate + L-Glutamate -> N-Formyl-L-glutamate + 5,6,7,8-Tetrahydrofolate  (cytosol)
   Genes: c_000000093914_5

6. Formate-tetrahydrofolate ligase, EC 6.3.4.3
   ATP + Formate + 5,6,7,8-Tetrahydrofolate -> 10-Formyltetrahydrofolate + ADP + Phosphate  (cytosol)
   Genes: c_000000132435_1 or c_000001269663_2

7. Glycine Cleavage System, EC 1.4.4.2, 1.8.1.4, 2.1.2.10
   Glycine + Nicotinamide adenine dinucleotide + 5,6,7,8-Tetrahydrofolate -> CO2 + 5,10-Methylenetetrahydrofolate + Nicotinamide adenine dinucleotide - reduced + Ammonium  (cytosol)
   Genes: (c_000000243458_3 and c_000000277608_2 and c_000000277608_4 and c_000000536449_1) or (c_000000243458_3 and c_000000277608_2 and c_000000277608_3 and c_000000277608_4 and c_000000536449_1)

Genes: c_000000093914_3, c_000000159782_1, c_000000132435_1, c_000001269663_2, c_000000093914_5, c_000000243458_3, c_000000277608_2, c_000000277608_4, c_000000536449_1, c_000000277608_3, c_000000693800_2